Pathway: Ribosome - Thauera sp. JM12B12
KEGG pathway thaj03010
Organism: Thauera sp. JM12B12 (Prokaryotes > Bacteria > Betaproteobacteria > Thauera)
The steps and any description are KEGG's general ones. This genome's genes are matched to them by orthology.
Only part of this genome's gene assignments is listed here.
Class: Genetic Information Processing > Translation

Genes:
rplK (AAG895_04640): large subunit ribosomal protein L11 [K02867]
rplN (AAG895_04745): large subunit ribosomal protein L14 [K02874]
rplP (AAG895_04730): large subunit ribosomal protein L16 [K02878]
rplR (AAG895_04775): large subunit ribosomal protein L18 [K02881]
rplW (AAG895_04705): large subunit ribosomal protein L23 [K02892]
rplX (AAG895_04750): large subunit ribosomal protein L24 [K02895]
rpmB (AAG895_14565): large subunit ribosomal protein L28 [K02902]
rplC (AAG895_04695): large subunit ribosomal protein L3 [K02906]
rpmE (AAG895_11905): large subunit ribosomal protein L31 [K02909]
rpmG (AAG895_14570): large subunit ribosomal protein L33 [K02913]
rpmJ (AAG895_04805): large subunit ribosomal protein L36 [K02919]
rpsA (AAG895_06755): small subunit ribosomal protein S1 [K02945]
rpsL (AAG895_04670): small subunit ribosomal protein S12 [K02950]
rpsN (AAG895_04760): small subunit ribosomal protein S14 [K02954]
rpsR (AAG895_16845): small subunit ribosomal protein S18 [K02963]
rpsS (AAG895_04715): small subunit ribosomal protein S19 [K02965]
rpsB (AAG895_09070): small subunit ribosomal protein S2 [K02967]
rpsU (AAG895_14905): small subunit ribosomal protein S21 [K02970]
rpsD (AAG895_04820): small subunit ribosomal protein S4 [K02986]
rpsF (AAG895_16855): small subunit ribosomal protein S6 [K02990]
rpsG (AAG895_04675): small subunit ribosomal protein S7 [K02992]
rpsH (AAG895_04765): small subunit ribosomal protein S8 [K02994]
rpsI (AAG895_14665): small subunit ribosomal protein S9 [K02996]
